One subsystem of Path2Models BMID000000141991, a genome-scale metabolic model of Bacillus cereus (strain B4264): 20 reactions and 47 genes.
The model assigns no subsystems; reactions are grouped by the KEGG pathway of their KEGG reaction, so a group may be only a fragment of its pathway. Arrows are two-way because the pipeline did not curate directions.

1. pyruvate:pyruvate acetaldehydetransferase (decarboxylating), EC 2.2.1.6, 4.1.3.18
   H(+) + 2 pyruvate <=> CO(2) + 2-acetyllactate  (intracellular)
   Genes: BCB4264_A0920 or BCB4264_A1450 or BCB4264_A1451 or BCB4264_A1851 or BCB4264_A1852 or MetaCyc_GI1K_1835_MONOMER or MetaCyc_GI1K_913_MONOMER or MetaCyc_GI1K_1441_MONOMER or MetaCyc_GI1K_1442_MONOMER or MetaCyc_GI1K_1834_MONOMER

2. 2,3-Dihydroxy-3-methylbutanoate:NADP+ oxidoreductase (isomerizing), EC 1.1.1.86
   H(+) + 2-acetyllactate + NADPH <=> NADP(+) + 2,3-dihydroxy-3-methylbutanoate  (intracellular)
   Genes: BCB4264_A1452 or BCB4264_A1853 or MetaCyc_GI1K_1443_MONOMER or MetaCyc_GI1K_1836_MONOMER

3. 2,3-Dihydroxy-3-methylbutanoate hydro-lyase, EC 4.2.1.9
   2,3-dihydroxy-3-methylbutanoate <=> H2O + 3-methyl-2-oxobutanoate  (intracellular)
   Genes: BCB4264_A1854 or MetaCyc_GI1K_1837_MONOMER

4. L-Valine:2-oxoglutarate aminotransferase, EC 2.6.1.42, 2.6.1.6
   3-methyl-2-oxobutanoate + L-glutamate <=> L-valine zwitterion + 2-oxoglutarate  (intracellular)
   Genes: BCB4264_A1449 or BCB4264_A1850 or BCB4264_A4275 or MetaCyc_GI1K_1440_MONOMER or MetaCyc_GI1K_1833_MONOMER

5. 5,10-Methylenetetrahydrofolate:3-methyl-2-oxobutanoate hydroxymethyltransferase, EC 2.1.2.11
   (6R)-5,10-methylenetetrahydrofolate + H2O + 3-methyl-2-oxobutanoate <=> (6S)-5,6,7,8-tetrahydrofolate + 2-dehydropantoate  (intracellular)
   Genes: BCB4264_A1595 or MetaCyc_GI1K_1582_MONOMER

6. (R)-Pantoate:NADP+ 2-oxidoreductase, EC 1.1.1.169
   H(+) + NADPH + 2-dehydropantoate <=> NADP(+) + (R)-pantoate  (intracellular)
   Genes: BCB4264_A1877 or BCB4264_A4021 or MetaCyc_GI1K_1860_MONOMER or MetaCyc_GI1K_3987_MONOMER

7. (R)-Pantoate:beta-alanine ligase (AMP-forming), EC 6.3.2.1
   H(+) + diphosphate(3-) + AMP + (R)-pantothenate <=> beta-alanine zwitterion + ATP + (R)-pantoate  (intracellular)
   Genes: BCB4264_A1596 or MetaCyc_GI1K_1583_MONOMER

8. L-aspartate 1-carboxy-lyase (beta-alanine-forming), EC 4.1.1.11, 4.1.1.15
   H(+) + L-aspartate(1-) <=> CO(2) + beta-alanine zwitterion  (intracellular)
   Genes: BCB4264_A1597 or MetaCyc_GI1K_1584_MONOMER

9. Pantothenate amidohydrolase, EC 3.5.1.22
   H2O + (R)-pantothenate <=> beta-alanine zwitterion + (R)-pantoate  (intracellular)
   Genes: BCB4264_A1596

10. N-[(R)-4'-Phosphopantothenoyl]-L-cysteine carboxy-lyase, EC 4.1.1.36
   H(+) + N-[(R)-4-phosphonatopantothenoyl]-L-cysteinate <=> CO(2) + D-pantetheine 4'-phosphate  (intracellular)
   Genes: BCB4264_A3968 or MetaCyc_GI1K_3937_MONOMER

11. ATP:pantothenate 4'-phosphotransferase, EC 2.7.1.33, 2.7.1.34
   H(+) + D-pantetheine 4'-phosphate + ADP <=> pantetheine + ATP  (intracellular)
   Genes: BCB4264_A0073 or BCB4264_A2918

12. ATP:pantetheine-4'-phosphate adenylyltransferase, EC 2.7.7.3
   H(+) + ATP + D-pantetheine 4'-phosphate <=> diphosphate(3-) + 3'-dephospho-CoA(2-)  (intracellular)
   Genes: BCB4264_A4030 or MetaCyc_GI1K_3996_MONOMER

13. ATP:dephospho-CoA 3'-phosphotransferase, EC 2.7.1.24
   H(+) + CoA + ADP <=> ATP + 3'-dephospho-CoA(2-)  (intracellular)
   Genes: BCB4264_A4694 or MetaCyc_GI1K_4650_MONOMER

14. Dephospho-CoA nucleotidohydrolase, EC 3.6.1.9
   H2O + 3'-dephospho-CoA(2-) <=> 2 H(+) + AMP + D-pantetheine 4'-phosphate  (intracellular)
   Genes: BCB4264_A4030

15. [Acyl-carrier-protein] 4'-pantetheine-phosphohydrolase, EC 3.1.4.14
   H2O + holo-[acyl-carrier protein] <=> apo-[acyl-carrier protein] + D-pantetheine 4'-phosphate  (intracellular)

16. CoA:apo-[acyl-carrier-protein] pantetheinephosphotransferase, EC 2.7.8.-, 2.7.8.7
   CoA + apo-[acyl-carrier protein] <=> adenosine 3',5'-bisphosphate + holo-[acyl-carrier protein]  (intracellular)
   Genes: BCB4264_A0265 or BCB4264_A2340 or BCB4264_A2464 or MetaCyc_GI1K_2322_MONOMER or MetaCyc_GI1K_2445_MONOMER or MetaCyc_GI1K_264_MONOMER

17. (R)-4'-Phosphopantothenate:L-cysteine ligase, EC 6.3.2.5
   H(+) + diphosphate(3-) + AMP + N-[(R)-4-phosphonatopantothenoyl]-L-cysteinate <=> ATP + (R)-4'-phosphopantothenate + L-cysteine zwitterion  (intracellular)
   Genes: BCB4264_A3968

18. (R)-4'-Phosphopantothenate:L-cysteine ligase, EC 6.3.2.5
   (R)-4'-phosphopantothenate + L-cysteine zwitterion + CTP(3-) <=> H(+) + diphosphate(3-) + CMP + N-[(R)-4-phosphonatopantothenoyl]-L-cysteinate  (intracellular)
   Genes: BCB4264_A3968 or MetaCyc_GI1K_3937_MONOMER

19. ATP:pantothenate 4'-phosphotransferase, EC 2.7.1.33
   H(+) + N-[(R)-4-phosphonatopantothenoyl]-L-cysteinate + ADP <=> ATP + N-[(R)-pantothenoyl]-L-cysteinate  (intracellular)
   Genes: BCB4264_A0073 or BCB4264_A2918

20. ATP:pantothenate 4'-phosphotransferase, EC 2.7.1.33
   H(+) + (R)-4'-phosphopantothenate + ADP <=> ATP + (R)-pantothenate  (intracellular)
   Genes: BCB4264_A0073 or BCB4264_A2918 or MetaCyc_GI1K_75_MONOMER or MetaCyc_GI1K_2893_MONOMER

Subsystem: Pantothenate and CoA biosynthesis